Pyruvate metabolism in Treponema pedis str. T A4
Subsystem of KBase model GCF_000447675.1, a genome-scale metabolic model of Treponema pedis str. T A4. It holds 5 reactions and 7 genes.
The model file names no subsystems; reactions are grouped by the subsystem or pathway that their identifiers have in BiGG, VMH, KEGG or MetaCyc, so a group may be only a fragment of its pathway.

1. oxaloacetate carboxy-lyase (pyruvate-forming) (rxn00162_c0), EC 1.1.1.38, 1.1.1.40, 4.1.1.112
   Oxaloacetate + H+ ⇌ CO2 + Pyruvate  (cytosol)
   Genes: TPE_RS04855 or TPE_RS04870

2. ATP:pyruvate,phosphate phosphotransferase (rxn00151_c0), EC 2.7.9.1
   ATP + Phosphate + Pyruvate ⇌ PPi + AMP + Phosphoenolpyruvate + 2 H+  (cytosol)
   Genes: ppdK [TPE_RS01255]

3. Acetyl-CoA:formate C-acetyltransferase (rxn00157_c0), EC 2.3.1.54
   Acetyl-CoA + Formate ⇌ CoA + Pyruvate  (cytosol)
   Genes: pflB [TPE_RS06760] or pflA [TPE_RS06765]

4. Acetyl phosphate phosphohydrolase (rxn00227_c0), EC 3.6.1.7
   H2O + Acetylphosphate → Phosphate + Acetate + H+  (cytosol)
   Genes: TPE_RS03535

5. (S)-Malate:NADP+ oxidoreductase(oxaloacetate-decarboxylating) (rxn00161_c0), EC 1.1.1.40
   NADP + L-Malate → NADPH + CO2 + Pyruvate  (cytosol)
   Genes: TPE_RS08825

Genes: TPE_RS04855, TPE_RS04870, ppdK, TPE_RS03535, TPE_RS08825, pflB, pflA